# Ascorbate and aldarate metabolism - Variovorax sp. 38R
KEGG pathway vav00053
Organism: Variovorax sp. 38R (Prokaryotes > Bacteria > Betaproteobacteria > Variovorax)
The steps and any description are KEGG's general ones. This genome's genes are matched to them by orthology.
Only part of this genome's gene assignments is listed here.
Class: Metabolism > Carbohydrate metabolism

Reactions
  D-Glucuronolactone <=> D-Glucarate. D-Glucuronolactone + NAD+ + 2 H2O <=> D-Glucarate + NADH + H+ (R02957, EC 1.2.1.3). Catalysed by aldehyde dehydrogenase (NAD+): IG196_09130, IG196_24635.
  D-Glucarate <=> 5-Dehydro-4-deoxy-D-glucarate. D-Glucarate <=> 5-Dehydro-4-deoxy-D-glucarate + H2O (R02752, EC 4.2.1.40). Catalysed by glucarate dehydratase: gudD (IG196_09720).
  5-Dehydro-4-deoxy-D-glucarate <=> 2,5-Dioxopentanoate. 5-Dehydro-4-deoxy-D-glucarate <=> 2,5-Dioxopentanoate + H2O + CO2 (R02279, EC 4.2.1.41). Catalysed by 5-dehydro-4-deoxyglucarate dehydratase: kdgD (IG196_09705).
  2,5-Dioxopentanoate <=> 2-Oxoglutarate. 2,5-Dioxopentanoate + NADP+ + H2O <=> 2-Oxoglutarate + NADPH + H+ (R00264, EC 1.2.1.3). Catalysed by aldehyde dehydrogenase (NAD+): IG196_09130, IG196_24635.
  D-Glucarate <=> 2-Dehydro-3-deoxy-D-glucarate. D-Glucarate <=> 2-Dehydro-3-deoxy-D-glucarate + H2O (R08056, EC 4.2.1.40). Catalysed by glucarate dehydratase: gudD.
  D-Galactarate <=> 5-Dehydro-4-deoxy-D-glucarate. D-Galactarate <=> 5-Dehydro-4-deoxy-D-glucarate + H2O (R05608, EC 4.2.1.42). Catalysed by galactarate dehydratase: garD (IG196_09665).
